# 2-Oxocarboxylic acid metabolism - Thermobifida alba
KEGG pathway talx01210
Organism: Thermobifida alba (Prokaryotes > Bacteria > Actinomycetota > Thermobifida)
Genes are placed on KEGG's reference pathway by orthology. The organism may not use every step.
Only part of this genome's gene assignments is listed here.
Class: Pathway map

Valine/isoleucine biosynthesis, pyruvate => valine / 2-oxobutanoate => isoleucine (module M00019, complete in this genome):
1) Pyruvate => (S)-2-Acetolactate. (S)-2-Acetolactate + CO2 <=> 2 Pyruvate (R00226, EC 2.2.1.6). Catalysed by acetolactate synthase I/III small subunit: ilvN (FOF52_20975).
2) (S)-2-Acetolactate <=> 3-Hydroxy-3-methyl-2-oxobutanoic acid (R05071, EC 1.1.1.86). Catalysed by ketol-acid reductoisomerase: ilvC (FOF52_20980).
3) 3-Hydroxy-3-methyl-2-oxobutanoic acid => (R)-2,3-Dihydroxy-3-methylbutanoate. (R)-2,3-Dihydroxy-3-methylbutanoate + NADP+ <=> 3-Hydroxy-3-methyl-2-oxobutanoic acid + NADPH + H+ (R04440, EC 1.1.1.86). Catalysed by ketol-acid reductoisomerase: ilvC.
Alternative to steps 2-3: (S)-2-Acetolactate => (R)-2,3-Dihydroxy-3-methylbutanoate. (R)-2,3-Dihydroxy-3-methylbutanoate + NADP+ <=> (S)-2-Acetolactate + NADPH + H+ (R04439, EC 1.1.1.86). Catalysed by ketol-acid reductoisomerase: ilvC.
4) (R)-2,3-Dihydroxy-3-methylbutanoate => 3-Methyl-2-oxobutanoic acid. (R)-2,3-Dihydroxy-3-methylbutanoate <=> 3-Methyl-2-oxobutanoic acid + H2O (R04441, EC 4.2.1.9). Catalysed by dihydroxy-acid dehydratase: ilvD (FOF52_11080).
5) 3-Methyl-2-oxobutanoic acid <=> L-Valine. L-Valine + 2-Oxoglutarate <=> 3-Methyl-2-oxobutanoic acid + L-Glutamate (R01214, EC 2.6.1.42). Catalysed by branched-chain amino acid aminotransferase: FOF52_10460, FOF52_20995.
6) New starting compound: 2-Oxobutanoate => (S)-2-Aceto-2-hydroxybutanoate. Pyruvate + 2-Oxobutanoate <=> (S)-2-Aceto-2-hydroxybutanoate + CO2 (R08648, EC 2.2.1.6). Catalysed by acetolactate synthase I/III small subunit: ilvN.
7) (S)-2-Aceto-2-hydroxybutanoate <=> (R)-3-Hydroxy-3-methyl-2-oxopentanoate (R05069, EC 1.1.1.86). Catalysed by ketol-acid reductoisomerase: ilvC.
8) (R)-3-Hydroxy-3-methyl-2-oxopentanoate => (R)-2,3-Dihydroxy-3-methylpentanoate. (R)-2,3-Dihydroxy-3-methylpentanoate + NADP+ <=> (R)-3-Hydroxy-3-methyl-2-oxopentanoate + NADPH + H+ (R05068, EC 1.1.1.86). Catalysed by ketol-acid reductoisomerase: ilvC.
9) (R)-2,3-Dihydroxy-3-methylpentanoate => (S)-3-Methyl-2-oxopentanoic acid. (R)-2,3-Dihydroxy-3-methylpentanoate <=> (S)-3-Methyl-2-oxopentanoic acid + H2O (R05070, EC 4.2.1.9). Catalysed by dihydroxy-acid dehydratase: ilvD.
10) (S)-3-Methyl-2-oxopentanoic acid <=> L-Isoleucine. L-Isoleucine + 2-Oxoglutarate <=> (S)-3-Methyl-2-oxopentanoic acid + L-Glutamate (R02199, EC 2.6.1.42). Catalysed by branched-chain amino acid aminotransferase: FOF52_10460, FOF52_20995.

Ornithine biosynthesis, glutamate => ornithine (module M00028, complete in this genome):
1) L-Glutamate => N-Acetyl-L-glutamate. Acetyl-CoA + L-Glutamate <=> CoA + N-Acetyl-L-glutamate (R00259, EC 2.3.1.1). Catalysed by glutamate N-acetyltransferase / amino-acid N-acetyltransferase: argJ (FOF52_10115).
2) N-Acetyl-L-glutamate => N-Acetyl-L-glutamate 5-phosphate. ATP + N-Acetyl-L-glutamate <=> ADP + N-Acetyl-L-glutamate 5-phosphate (R02649, EC 2.7.2.8). Catalysed by acetylglutamate kinase: argB (FOF52_10110).
3) N-Acetyl-L-glutamate 5-phosphate => N-Acetyl-L-glutamate 5-semialdehyde. Reaction R03443.
4) N-Acetyl-L-glutamate 5-semialdehyde => N-Acetylornithine. N-Acetylornithine + 2-Oxoglutarate <=> N-Acetyl-L-glutamate 5-semialdehyde + L-Glutamate (R02283, EC 2.6.1.11). Catalysed by acetylornithine/N-succinyldiaminopimelate aminotransferase: FOF52_10105.
5) N-Acetylornithine => L-Ornithine. N-Acetylornithine + L-Glutamate <=> L-Ornithine + N-Acetyl-L-glutamate (R02282, EC 2.3.1.35). Catalysed by glutamate N-acetyltransferase / amino-acid N-acetyltransferase: argJ.

Ectoine biosynthesis, aspartate => ectoine (module M00033, complete in this genome):
1) L-Aspartate => 4-Phospho-L-aspartate. ATP + L-Aspartate <=> ADP + 4-Phospho-L-aspartate (R00480, EC 2.7.2.4). Catalysed by aspartate kinase: FOF52_17340.
2) 4-Phospho-L-aspartate => L-Aspartate 4-semialdehyde. L-Aspartate 4-semialdehyde + Orthophosphate + NADP+ <=> 4-Phospho-L-aspartate + NADPH + H+ (R02291, EC 1.2.1.11). Catalysed by aspartate-semialdehyde dehydrogenase: FOF52_17335.
3) L-Aspartate 4-semialdehyde => L-2,4-Diaminobutanoate. L-Glutamate + L-Aspartate 4-semialdehyde <=> 2-Oxoglutarate + L-2,4-Diaminobutanoate (R06977, EC 2.6.1.76). Catalysed by diaminobutyrate-2-oxoglutarate transaminase: ectB (FOF52_19185).
4) L-2,4-Diaminobutanoate => N(gamma)-Acetyldiaminobutyrate. L-2,4-Diaminobutanoate + Acetyl-CoA <=> N(gamma)-Acetyldiaminobutyrate + CoA (R06978, EC 2.3.1.178). Catalysed by L-2,4-diaminobutyric acid acetyltransferase: ectA (FOF52_19180).
5) N(gamma)-Acetyldiaminobutyrate => Ectoine. Reaction R06979.

Citrate cycle, first carbon oxidation, oxaloacetate => 2-oxoglutarate (module M00010, complete in this genome):
1) Oxaloacetate + Acetyl-CoA => Citrate. Reaction R00351.
2) Citrate => Isocitrate. Citrate <=> cis-Aconitate + H2O (R01325, EC 4.2.1.3). Catalysed by aconitate hydratase A / 2-methylisocitrate dehydratase: acnA (FOF52_09320). Then: Isocitrate <=> cis-Aconitate + H2O (R01900, EC 4.2.1.3). Catalysed by aconitate hydratase A / 2-methylisocitrate dehydratase: acnA. Alternatively: Citrate <=> Isocitrate (R01324, EC 4.2.1.3). Catalysed by aconitate hydratase A / 2-methylisocitrate dehydratase: acnA.
3) Isocitrate => 2-Oxoglutarate. Reaction R01899 then R00268 or R00267 or R00709.

Leucine biosynthesis, 2-oxoisovalerate => 2-oxoisocaproate (module M00432, complete in this genome):
1) 3-Methyl-2-oxobutanoic acid + Acetyl-CoA => alpha-Isopropylmalate. alpha-Isopropylmalate + CoA <=> Acetyl-CoA + 3-Methyl-2-oxobutanoic acid + H2O (R01213, EC 2.3.3.13). Catalysed by 2-isopropylmalate synthase: leuA (FOF52_00810).
2) alpha-Isopropylmalate => (2R,3S)-3-Isopropylmalate. alpha-Isopropylmalate <=> 2-Isopropylmaleate + H2O (R03968, EC 4.2.1.33). Catalysed by 3-isopropylmalate/(R)-2-methylmalate dehydratase large subunit: leuC (FOF52_21070); 3-isopropylmalate/(R)-2-methylmalate dehydratase small subunit: leuD (FOF52_21075). Then: (2R,3S)-3-Isopropylmalate <=> 2-Isopropylmaleate + H2O (R04001, EC 4.2.1.33). Catalysed by 3-isopropylmalate/(R)-2-methylmalate dehydratase large subunit: leuC; 3-isopropylmalate/(R)-2-methylmalate dehydratase small subunit: leuD.
3) (2R,3S)-3-Isopropylmalate => 4-Methyl-2-oxopentanoate. Reaction R04426 then R01652.

Further reactions:
(R)-2-Methylmalate => 2-Methylmaleate. (R)-2-Methylmalate <=> 2-Methylmaleate + H2O (R03896, EC 4.2.1.35). Catalysed by 3-isopropylmalate/(R)-2-methylmalate dehydratase large subunit: leuC; 3-isopropylmalate/(R)-2-methylmalate dehydratase small subunit: leuD.
2-Methylmaleate => D-erythro-3-Methylmalate. 2-Methylmaleate + H2O <=> D-erythro-3-Methylmalate (R03898, EC 4.2.1.35). Catalysed by 3-isopropylmalate/(R)-2-methylmalate dehydratase large subunit: leuC; 3-isopropylmalate/(R)-2-methylmalate dehydratase small subunit: leuD.
Links 2-Oxoglutarate + L-Phenylalanine and L-Glutamate + Phenylpyruvate. L-Phenylalanine + 2-Oxoglutarate <=> Phenylpyruvate + L-Glutamate (R00694, EC 2.6.1.1). Catalysed by aspartate aminotransferase: FOF52_11350, FOF52_13690.
Links 2-Oxoglutarate + L-Tyrosine and L-Glutamate + 3-(4-Hydroxyphenyl)pyruvate. L-Tyrosine + 2-Oxoglutarate <=> 3-(4-Hydroxyphenyl)pyruvate + L-Glutamate (R00734, EC 2.6.1.1). Catalysed by aspartate aminotransferase: FOF52_11350, FOF52_13690.
2-Oxoglutarate => Succinyl-CoA. 2 Reduced ferredoxin + Succinyl-CoA + CO2 + 2 H+ <=> 2 Oxidized ferredoxin + 2-Oxoglutarate + CoA (R01197, EC 1.2.7.11, 1.2.7.3). Catalysed by 2-oxoglutarate/2-oxoacid ferredoxin oxidoreductase subunit alpha: FOF52_13775; 2-oxoglutarate/2-oxoacid ferredoxin oxidoreductase subunit beta: FOF52_13780.
2-Oxoglutarate => Succinyl-CoA. 2-Oxoglutarate + CoA + NAD+ <=> Succinyl-CoA + CO2 + NADH + H+ (R08549, EC 1.2.1.105). Catalysed by dihydrolipoyl dehydrogenase: lpdA (FOF52_01730).
2-Oxoadipate => Glutaryl-CoA. 2-Oxoadipate + CoA + NAD+ <=> Glutaryl-CoA + CO2 + NADH + H+ (R01933, EC 1.2.1.-). Catalysed by dihydrolipoyl dehydrogenase: lpdA.
Pyruvate => Acetyl-CoA. Pyruvate + CoA + NAD+ <=> Acetyl-CoA + CO2 + NADH + H+ (R00209, EC 1.2.1.104). Catalysed by pyruvate dehydrogenase E1 component subunit alpha: pdhA (FOF52_16585); pyruvate dehydrogenase E1 component subunit beta: FOF52_16590; dihydrolipoyl dehydrogenase: lpdA; pyruvate dehydrogenase E2 component (dihydrolipoyllysine-residue acetyltransferase): sucB (FOF52_01725), FOF52_16595.
Pyruvate => Acetyl-CoA. 2 Reduced ferredoxin + Acetyl-CoA + CO2 + 2 H+ <=> 2 Oxidized ferredoxin + Pyruvate + CoA (R01196, EC 1.2.7.11). Catalysed by 2-oxoglutarate/2-oxoacid ferredoxin oxidoreductase subunit alpha: FOF52_13775; 2-oxoglutarate/2-oxoacid ferredoxin oxidoreductase subunit beta: FOF52_13780.
3-Methyl-2-oxobutanoic acid => 2-Methylpropanoyl-CoA. 3-Methyl-2-oxobutanoic acid + CoA + NAD+ <=> 2-Methylpropanoyl-CoA + CO2 + NADH + H+ (R01210, EC 1.2.1.25). Catalysed by 2-oxoisovalerate dehydrogenase E1 component subunit alpha: pdhA (FOF52_18445); 2-oxoisovalerate dehydrogenase E1 component subunit beta: FOF52_18450; dihydrolipoyl dehydrogenase: lpdA.
2-Oxobutanoate <=> (S)-2-Aminobutanoate. (S)-2-Aminobutanoate + 2-Oxoglutarate <=> 2-Oxobutanoate + L-Glutamate (R10991, EC 2.6.1.42). Catalysed by branched-chain amino acid aminotransferase: FOF52_10460, FOF52_20995.
(S)-3-Methyl-2-oxopentanoic acid => (S)-2-Methylbutanoyl-CoA. (S)-3-Methyl-2-oxopentanoic acid + CoA + NAD+ <=> (S)-2-Methylbutanoyl-CoA + CO2 + NADH + H+ (R03171, EC 1.2.1.25). Catalysed by 2-oxoisovalerate dehydrogenase E1 component subunit alpha: pdhA; 2-oxoisovalerate dehydrogenase E1 component subunit beta: FOF52_18450; dihydrolipoyl dehydrogenase: lpdA.
Oxaloacetate <=> L-Aspartate. L-Aspartate + 2-Oxoglutarate <=> Oxaloacetate + L-Glutamate (R00355, EC 2.6.1.1). Catalysed by aspartate aminotransferase: FOF52_11350, FOF52_13690.
alpha-Isopropylmalate => (2R,3S)-3-Isopropylmalate. (2R,3S)-3-Isopropylmalate <=> alpha-Isopropylmalate (R10170, EC 4.2.1.33). Catalysed by 3-isopropylmalate/(R)-2-methylmalate dehydratase large subunit: leuC; 3-isopropylmalate/(R)-2-methylmalate dehydratase small subunit: leuD.
4-Methyl-2-oxopentanoate <=> L-Leucine. L-Leucine + 2-Oxoglutarate <=> 4-Methyl-2-oxopentanoate + L-Glutamate (R01090, EC 2.6.1.42). Catalysed by branched-chain amino acid aminotransferase: FOF52_10460, FOF52_20995.
4-Methyl-2-oxopentanoate => 3-Methylbutanoyl-CoA. 4-Methyl-2-oxopentanoate + CoA + NAD+ <=> 3-Methylbutanoyl-CoA + CO2 + NADH + H+ (R01651, EC 1.2.1.25). Catalysed by 2-oxoisovalerate dehydrogenase E1 component subunit alpha: pdhA; 2-oxoisovalerate dehydrogenase E1 component subunit beta: FOF52_18450; dihydrolipoyl dehydrogenase: lpdA.
2-(2'-Methylthio)ethylmalic acid <=> 3-(2'-Methylthio)ethylmalic acid (R08620, EC 4.2.1.170). Catalysed by 3-isopropylmalate/(R)-2-methylmalate dehydratase large subunit: leuC.
Links 2-Oxo-5-methylthiopentanoic acid and Homomethionine. 2-Oxo-5-methylthiopentanoic acid + L-Amino acid <=> Homomethionine + 2-Oxo acid (R08622, EC 2.6.1.-). Catalysed by branched-chain amino acid aminotransferase: FOF52_10460, FOF52_20995.
2-(3'-Methylthio)propylmalic acid <=> 3-(3'-Methylthio)propylmalic acid (R08624, EC 4.2.1.170). Catalysed by 3-isopropylmalate/(R)-2-methylmalate dehydratase large subunit: leuC.
Links 2-Oxo-6-methylthiohexanoic acid and Dihomomethionine. 2-Oxo-6-methylthiohexanoic acid + L-Amino acid <=> Dihomomethionine + 2-Oxo acid (R08626, EC 2.6.1.-). Catalysed by branched-chain amino acid aminotransferase: FOF52_10460, FOF52_20995.
2-(4'-Methylthio)butylmalic acid <=> 3-(4'-Methylthio)butylmalic acid (R08628, EC 4.2.1.170). Catalysed by 3-isopropylmalate/(R)-2-methylmalate dehydratase large subunit: leuC.
2-(5'-Methylthio)pentylmalic acid <=> 3-(5'-Methylthio)pentylmalic acid (R08634, EC 4.2.1.170). Catalysed by 3-isopropylmalate/(R)-2-methylmalate dehydratase large subunit: leuC.
2-(6'-Methylthio)hexylmalic acid <=> 3-(6'-Methylthio)hexylmalic acid (R08641, EC 4.2.1.170). Catalysed by 3-isopropylmalate/(R)-2-methylmalate dehydratase large subunit: leuC.
2-(7'-Methylthio)heptylmalic acid <=> 3-(7'-Methylthio)heptylmalic acid (R08645, EC 4.2.1.170). Catalysed by 3-isopropylmalate/(R)-2-methylmalate dehydratase large subunit: leuC.

Modules complete in this genome:
Valine/isoleucine biosynthesis, pyruvate => valine / 2-oxobutanoate => isoleucine (M00019)
Ornithine biosynthesis, glutamate => ornithine (M00028)
Ectoine biosynthesis, aspartate => ectoine (M00033)
Citrate cycle, first carbon oxidation, oxaloacetate => 2-oxoglutarate (M00010)
Citrate cycle, second carbon oxidation, 2-oxoglutarate => oxaloacetate (M00011)
Leucine biosynthesis, 2-oxoisovalerate => 2-oxoisocaproate (M00432)
Pyruvate oxidation, pyruvate => acetyl-CoA (M00307)
